Vitamin B6 metabolism in Escherichia coli KTE188
Subsystem of AGORA2 Escherichia coli KTE188, a genome-scale metabolic model of Escherichia coli KTE188, version 2.01. It holds 15 reactions and 23 genes.

1. Erythrose 4-phosphate dehydrogenase (E4PD), EC 1.2.1.72
   D-Erythrose 4-phosphate + H2O + NAD+ <-> 4-Phospho-D-erythronate + 2 H+ + NADH  (cytosol)
   Genes: 1181734.3.2142.peg

2. Erythronate 4-phosphate (4per) dehydrogenase (PERD), EC 1.1.1.290
   4-Phospho-D-erythronate + NAD+ <-> H+ + NADH + 2-Oxo-3-hydroxy-4-phosphobutanoate  (cytosol)
   Genes: 1181734.3.1434_4.peg or 1181734.3.2822_3.peg or 1181734.3.3316_4.peg

3. O-Phospho-4-hydroxy-L-threonine:2-oxoglutarate aminotransferase (OHPBAT), EC 2.6.1.52
   L-glutamate + 2-Oxo-3-hydroxy-4-phosphobutanoate <-> 2-Oxoglutarate + O-Phospho-4-hydroxy-L-threonine  (cytosol)
   Genes: 1181734.3.1215.peg

4. 4-Hydroxy-L-threonine synthase (4HTHRS), EC 4.2.3.1
   H2O + O-Phospho-4-hydroxy-L-threonine -> 4-Hydroxy-L-threonine + phosphate  (cytosol)
   Genes: WP_000781042.1 or A13M_RS22495

5. NAD-dependent threonine 4-phosphate dehydrogenase (PHTHRDH), EC 1.1.1.262
   NAD+ + O-Phospho-4-hydroxy-L-threonine <-> 2-Amino-3-oxo-4-phosphonooxybutyrate + H+ + NADH  (cytosol)
   Genes: 1181734.3.306_6.peg

6. 4-hydroxythreonine-4-phosphate dehydrogenase (AMOPBHL), EC 1.1.1.262
   2-Amino-3-oxo-4-phosphonooxybutyrate + H+ -> 3-Amino-2-oxopropyl phosphate + CO2  (cytosol)
   Genes: A13M_RS19045 or WP_001059575.1 or A13M_RS22250 or WP_000241229.1

7. pyridoxine 5-phosphate synthase (PDX5PSYN), EC 2.6.99.2
   3-Amino-2-oxopropyl phosphate + 1-deoxy-D-xylulose 5-phosphate -> 2 H2O + H+ + Pyridoxine 5-phosphate + phosphate  (cytosol)
   Genes: 1181734.3.3078.peg

8. Pyridoxine 5-Phosphate Oxidase (PDX5PO), EC 1.4.3.5
   O2 + Pyridoxine 5-phosphate -> Hydrogen peroxide + Pyridoxal 5-phosphate  (cytosol)
   Genes: 1181734.3.1947.peg

9. Pyridoxal 5-Phosphate Phosphatase (PYDXPP), EC 3.1.3.74
   H2O + Pyridoxal 5-phosphate -> phosphate + Pyridoxal  (cytosol)
   Genes: 1181734.3.1071_16.peg

10. Pyridoxal Kinase (PYDXK), EC 2.7.1.35
   ATP + Pyridoxal -> ADP + H+ + Pyridoxal 5-phosphate  (cytosol)
   Genes: 1181734.3.1949_11.peg or 1181734.3.2948_11.peg

11. pyridoxine 5-phosphate oxidase (anaerboic (PDX5PO2), EC 1.4.3.5
   NAD+ + Pyridoxine 5-phosphate -> H+ + NADH + Pyridoxal 5-phosphate  (cytosol)

12. 4-(phosphonooxy)threonine:NAD oxidoreductase (POTOR)
   NAD+ + O-Phospho-4-hydroxy-L-threonine <-> 3-Amino-2-oxopropyl phosphate + CO2 + NADH  (cytosol)
   Genes: WP_001059575.1 or A13M_RS19045 or WP_000241229.1 or A13M_RS22250

13. Pyridoxamine Kinase (PYDAMK), EC 2.7.1.35
   ATP + Pyridoxamine -> ADP + H+ + Pyridoxamine 5-phosphate  (cytosol)
   Genes: (A13M_RS14595 or WP_001443142.1 or A13M_RS09825) or (WP_000241663.1 or A13M_RS22500)

14. Pyridoxamine 5-Phosphate Oxidase (PYAM5POr), EC 1.4.3.5
   H2O + O2 + Pyridoxamine 5-phosphate -> Hydrogen peroxide + Ammonium + Pyridoxal 5-phosphate  (cytosol)
   Genes: A13M_RS14605

15. Pyridoxine Kinase (PYDXNK), EC 2.7.1.35
   ATP + Pyridoxine -> ADP + H+ + Pyridoxine 5-phosphate  (cytosol)
   Genes: (WP_001443142.1 or A13M_RS09825 or A13M_RS14595) or (A13M_RS22500 or WP_000241663.1)

Genes: WP_000781042.1, A13M_RS22495, A13M_RS19045, WP_001059575.1, A13M_RS22250, WP_000241229.1, 1181734.3.2142.peg, 1181734.3.1215.peg, 1181734.3.1947.peg, 1181734.3.3078.peg, 1181734.3.1434_4.peg, 1181734.3.2822_3.peg, 1181734.3.3316_4.peg, 1181734.3.306_6.peg, A13M_RS14605, A13M_RS14595, WP_001443142.1, A13M_RS09825, WP_000241663.1, A13M_RS22500, 1181734.3.1949_11.peg, 1181734.3.2948_11.peg, 1181734.3.1071_16.peg